Pathway: Ribosome - Alteromonas macleodii Black Sea 11
KEGG pathway amk03010
Organism: Alteromonas macleodii Black Sea 11 (Prokaryotes > Bacteria > other Gammaproteobacteria > Alteromonas)
Projected from a reference pathway through KEGG orthologs, so not all of it need apply to this organism.
Class: Genetic Information Processing > Translation

[Genes]
- AMBLS11_r19184: 16S ribosomal RNA [K01977]
- AMBLS11_r19186: 16S ribosomal RNA [K01977]
- AMBLS11_r19188: 16S ribosomal RNA [K01977]
- AMBLS11_r19190: 16S ribosomal RNA [K01977]
- AMBLS11_r19192: 16S ribosomal RNA [K01977]
- AMBLS11_r19194: 23S ribosomal RNA [K01980]
- AMBLS11_r19196: 23S ribosomal RNA [K01980]
- AMBLS11_r19198: 23S ribosomal RNA [K01980]
- AMBLS11_r19200: 23S ribosomal RNA [K01980]
- AMBLS11_r19202: 23S ribosomal RNA [K01980]
- AMBLS11_r19170: 5S ribosomal RNA [K01985]
- AMBLS11_r19172: 5S ribosomal RNA [K01985]
- AMBLS11_r19174: 5S ribosomal RNA [K01985]
- AMBLS11_r19176: 5S ribosomal RNA [K01985]
- AMBLS11_r19178: 5S ribosomal RNA [K01985]
- AMBLS11_r19180: 5S ribosomal RNA [K01985]
- AMBLS11_r19182: 5S ribosomal RNA [K01985]
- rpsA (AMBLS11_09875): 30S ribosomal protein S1 [K02945]
- AMBLS11_04555: 30S ribosomal protein S2 [K02967]
- AMBLS11_01750: 30S ribosomal protein S3 [K02982]
- rpsD (AMBLS11_16345): 30S ribosomal protein S4 [K02986]
- rpsE (AMBLS11_16380): 30S ribosomal protein S5 [K02988]
- rpsF (AMBLS11_17435): 30S ribosomal protein S6 [K02990]
- AMBLS11_17015: 30S ribosomal protein S7 [K02992]
- rpsH (AMBLS11_16395): 30S ribosomal protein S8 [K02994]
- AMBLS11_03520: 30S ribosomal protein S9 [K02996]
- AMBLS11_01715: 30S ribosomal protein S10 [K02946]
- AMBLS11_16350: 30S ribosomal protein S11 [K02948]
- AMBLS11_17020: 30S ribosomal protein S12 [K02950]
- rpsM (AMBLS11_16355): 30S ribosomal protein S13 [K02952]
- AMBLS11_16400: 30S ribosomal protein S14 [K02954]
- rpsO (AMBLS11_08095): 30S ribosomal protein S15 [K02956]
- rpsP (AMBLS11_05960): 30S ribosomal protein S16 [K02959]
- AMBLS11_01765: 30S ribosomal protein S17 [K02961]
- AMBLS11_17430: 30S ribosomal protein S18 [K02963]
- AMBLS11_01740: 30S ribosomal protein S19 [K02965]
- AMBLS11_12675: 30S ribosomal subunit protein S20 [K02968]
- rpsU (AMBLS11_03135): 30S ribosomal protein S21 [K02970]
- rplA (AMBLS11_17045): 50S ribosomal protein L1 [K02863]
- rplB (AMBLS11_01735): 50S ribosomal protein L2 [K02886]
- AMBLS11_01720: 50S ribosomal protein L3 [K02906]
- rplD (AMBLS11_01725): 50S ribosomal protein L4 [K02926]
- rplE (AMBLS11_16405): 50S ribosomal protein L5 [K02931]
- rplF (AMBLS11_16390): 50S ribosomal protein L6 [K02933]
- rplI (AMBLS11_17425): 50S ribosomal protein L9 [K02939]
- AMBLS11_17040: 50S ribosomal protein L10 [K02864]
- AMBLS11_17050: 50S ribosomal protein L11 [K02867]
- rplM (AMBLS11_03515): 50S ribosomal protein L13 [K02871]
- AMBLS11_16415: 50S ribosomal protein L14 [K02874]
- rplO (AMBLS11_16370): 50S ribosomal protein L15 [K02876]
- rplP (AMBLS11_01755): 50S ribosomal protein L16 [K02878]
- rplQ (AMBLS11_16335): 50S ribosomal protein L17 [K02879]
- rplR (AMBLS11_16385): 50S ribosomal protein L18 [K02881]
- rplS (AMBLS11_05975): 50S ribosomal protein L19 [K02884]
- AMBLS11_07325: 50S ribosomal protein L20 [K02887]
- rplU (AMBLS11_02610): 50S ribosomal protein L21 [K02888]
- rplV (AMBLS11_01745): 50S ribosomal protein L22 [K02890]
- rplW (AMBLS11_01730): 50S ribosomal protein L23 [K02892]
- rplX (AMBLS11_16410): 50S ribosomal protein L24 [K02895]
- AMBLS11_06860: 50S ribosomal protein L25/general stress protein Ctc [K02897]
- rpmA (AMBLS11_02615): 50S ribosomal protein L27 [K02899]
- AMBLS11_00250: 50S ribosomal protein L28 [K02902]
- AMBLS11_01760: 50S ribosomal protein L29 [K02904]
- AMBLS11_16375: 50S ribosomal protein L30 [K02907]
- AMBLS11_16700: 50S ribosomal subunit protein L31 [K02909]
- rpmF (AMBLS11_07875): 50S ribosomal protein L32 [K02911]
- AMBLS11_00255: 50S ribosomal protein L33 [K02913]
- rpmI (AMBLS11_07320): 50S ribosomal protein L35 [K02916]
- rpmJ (AMBLS11_16360): 50S ribosomal protein L36 [K02919]
